Alanine and aspartate metabolism in Streptococcus mutans TCI 177
Subsystem of AGORA2 Streptococcus mutans TCI 177, a genome-scale metabolic model of Streptococcus mutans TCI 177, version 2.01. It holds 8 reactions and 13 genes.

1. Alanine Racemase, EC 5.1.1.1
   L-alanine <=> D-alanine  (cytosol)
   Genes: K9C_RS0108170 or WP_002266291.1

2. D-alanine--D-alanine ligase (EC 6.3.2.4)
   2 D-alanine + ATP => ADP + D-Alanyl-D-alanine + proton + hydrogenphosphate  (cytosol)

3. N-Acetyl-L-Aspartate Amidohydrolase, EC 3.5.1.15
   N-acetyl-L-aspartate(2-) + Water => Acetate + L-aspartate  (cytosol)
   Genes: K9C_RS0108125

4. Argininosuccinate Synthase, EC 6.3.4.5
   L-aspartate + ATP + L-citrulline => AMP + N(omega)-(L-Arginino)succinate + proton + Diphosphate  (cytosol)
   Genes: K9C_RS0101445 or WP_002271220.1

5. Argininosuccinate Lyase, EC 4.3.2.1
   N(omega)-(L-Arginino)succinate <=> L-arginine + Fumarate  (cytosol)
   Genes: K9C_RS0101450 or argH [WP_002265787.1]

6. Asparagine Synthase (Glutamine-Hydrolysing), EC 6.3.5.4
   L-aspartate + ATP + L-glutamine + Water => AMP + L-asparagine + L-glutamate + proton + Diphosphate  (cytosol)

7. L-Asparagine Amidohydrolase / Cyanoamino Acid Metabolism / Nitrogen Metabolism Ec:3.5.1.1 Ec:3.5.1.38
   L-asparagine + Water => L-aspartate + Ammonium  (cytosol)
   Genes: WP_002271208.1 or K9C_RS0108155

8. Aspartate Transaminase, EC 2.6.1.1
   2-Oxoglutarate + L-aspartate <=> L-glutamate + Oxaloacetate  (cytosol)
   Genes: K9C_RS0103620 or K9C_RS0102850 or WP_002278564.1 or K9C_RS0105905

Genes: K9C_RS0108170, WP_002266291.1, K9C_RS0101450, argH, K9C_RS0101445, WP_002271220.1, K9C_RS0103620, K9C_RS0102850, WP_002278564.1, K9C_RS0105905, K9C_RS0108125, WP_002271208.1, K9C_RS0108155